Cardiolipin Biosynthesis CL(a-13:0/18:2(9Z,11Z)/i-18:0/a-21:0) (SMP0043541, PW044445)

Organism: Homo sapiens
Category: Disease

Summary
Cardiolipin (CL) is an important component of the inner mitochondrial membrane where it constitutes about 20% of the total lipid composition. It is essential for the optimal function of numerous enzymes that are involved in mitochondrial energy metabolism. (Wikipedia) Cardiolipin biosynthesis occurs mainly in the mitochondria, but there also exists an alternative synthesis route for CDP-diacylglycerol that takes place in the endoplasmic reticulum. This second route may supplement this pathway. All membrane-localized enzymes are coloured dark green in the image. First, dihydroxyacetone phosphate (or glycerone phosphate) from glycolysis is used by the cytosolic enzyme glycerol-3-phosphate dehydrogenase [NAD(+)] to synthesize sn-glycerol 3-phosphate. Second, the mitochondrial outer membrane enzyme glycerol-3-phosphate acyltransferase esterifies an acyl-group to the sn-1 position of sn-glycerol 3-phosphate to form 1-acyl-sn-glycerol 3-phosphate (lysophosphatidic acid or LPA). Third, the enzyme 1-acyl-sn-glycerol-3-phosphate acyltransferase converts LPA into phosphatidic acid (PA or 1,2-diacyl-sn-glycerol 3-phosphate) by esterifying an acyl-group to the sn-2 position of the glycerol backbone. PA is then transferred to the inner mitochondrial membrane to continue cardiolipin synthesis. Fourth, magnesium-dependent phosphatidate cytidylyltransferase catalyzes the conversion of PA into CDP-diacylglycerol. Fifth, CDP-diacylglycerol--glycerol-3-phosphate 3-phosphatidyltransferase synthesizes phosphatidylglycerophosphate (PGP). Sixth, phosphatidylglycerophosphatase and protein-tyrosine phosphatase dephosphorylates PGP to form phosphatidylglycerol (PG). Last, cardiolipin synthase catalyzes the synthesis of cardiolipin by transferring a phosphatidyl group from a second CDP-diacylglycerol to PG. It requires a divalent metal cation cofactor. Newly synthesized cardiolipins undergo remodeling, a process carried out by the enzyme tafazzin. A mutated tafazzin gene disrupts this post-synthetic remodeling and causes Barth syndrome (BTHS), an X-linked human disease (PMID: 16973164). BTHS patients seem to lack acyl specificity and consequently, many potential cardiolipin species can exist (PMID: 16226238).

Steps
1. NADH + Dihydroxyacetone phosphate + Hydrogen Ion => NAD + Glycerol 3-phosphate; catalyst: Glycerol-3-phosphate dehydrogenase [NAD(+)], cytoplasmic (GPD1)
2. Anteisotridecanoyl-CoA + Glycerol 3-phosphate => Coenzyme A + LPA(a-13:0/0:0); catalyst: Glycerol-3-phosphate acyltransferase 1, mitochondrial (GPAM)
3. LPA(a-13:0/0:0) + (9Z,11Z)-Octadecadienoyl-CoA => Coenzyme A + PA(a-13:0/18:2(9Z,11Z)); catalyst: 1-acyl-sn-glycerol-3-phosphate acyltransferase epsilon (AGPAT5)
4. Cytidine triphosphate + PA(a-13:0/18:2(9Z,11Z)) => CDP-DG(a-13:0/18:2(9Z,11Z)) + Pyrophosphate; catalyst: Phosphatidate cytidylyltransferase 2 (CDS2); EC 2.7.7.41
5. CDP-DG(a-13:0/18:2(9Z,11Z)) + Glycerol 3-phosphate => Cytidine monophosphate + PGP(a-13:0/18:2(9Z,11Z)); catalyst: CDP-diacylglycerol--glycerol-3-phosphate 3-phosphatidyltransferase, mitochondrial (PGS1); EC 2.7.8.5
6. Water + PGP(a-13:0/18:2(9Z,11Z)) => PG(a-13:0/18:2(9Z,11Z)) + Phosphate; catalyst: Phosphatidylglycerophosphatase and protein-tyrosine phosphatase 1 (PTPMT1)
7. PG(a-13:0/18:2(9Z,11Z)) + CDP-DG(i-18:0/a-21:0) => Cytidine monophosphate + CL(a-13:0/18:2(9Z,11Z)/i-18:0/a-21:0); catalyst: Cardiolipin synthase (CRLS1)

Linked pathways
Glycolysis via Dihydroxyacetone phosphate

Proteins
Phosphatidate cytidylyltransferase 2 (CDS2, O95674); Cardiolipin synthase (CRLS1, Q9UJA2); CDP-diacylglycerol--glycerol-3-phosphate 3-phosphatidyltransferase, mitochondrial (PGS1, Q32NB8); Glycerol-3-phosphate acyltransferase 1, mitochondrial (GPAM, Q9HCL2); Glycerol-3-phosphate dehydrogenase [NAD(+)], cytoplasmic (GPD1, P21695); Phosphatidylglycerophosphatase and protein-tyrosine phosphatase 1 (PTPMT1, Q8WUK0); 1-acyl-sn-glycerol-3-phosphate acyltransferase epsilon (AGPAT5, Q9NUQ2)

Metabolites
(9Z,11Z)-Octadecadienoyl-CoA; Anteisotridecanoyl-CoA; CDP-DG(a-13:0/18:2(9Z,11Z)); CDP-DG(i-18:0/a-21:0); CL(a-13:0/18:2(9Z,11Z)/i-18:0/a-21:0); Coenzyme A; Cytidine monophosphate; Cytidine triphosphate; Dihydroxyacetone phosphate; Glycerol 3-phosphate; Hydrogen Ion; LPA(a-13:0/0:0); NAD; NADH; PA(a-13:0/18:2(9Z,11Z)); PG(a-13:0/18:2(9Z,11Z)); PGP(a-13:0/18:2(9Z,11Z)); Phosphate; Pyrophosphate; Water

References
PMID 16678169, PMID 21173190, PMID 22409430, PMID 18238778, PMID 16460752, PMID 24549054, PMID 7772607, PMID 14702039, PMID 17974005